Transport reactions in Homo sapiens (part 16 of 22)
Subsystem of blankName (saracardoso/Metabolic_Models), a genome-scale metabolic model of Homo sapiens. It holds 4034 reactions and 586 genes.

2831. Transport of Taurodeoxycholate
   ATP [cytosol] + H2O [cytosol] + taurodeoxycholate [cytosol] -> ADP [cytosol] + H+ [cytosol] + Pi [cytosol] + taurodeoxycholate [extracellular]
   Genes: ABCB11 or ABCC3 or ABCC11
   Rhea 50081, 50080 Closed in the default model.

2832. Transport of Prostaglandin A2, Intracellular
   prostaglandin A2 [mitochondria] -> prostaglandin A2 [cytosol] Closed in the default model.

2833. Transport of Lipoxin A4, Proton Symport
   H+ [cytosol] + lipoxin A4 [cytosol] <-> H+ [extracellular] + lipoxin A4 [extracellular]
   Evidence: PMID 7810593

2834. Transport of Lipoxin B4, Proton Symport
   H+ [cytosol] + lipoxin B4 [cytosol] -> H+ [extracellular] + lipoxin B4 [extracellular]
   Evidence: PMID 7810593 Closed in the default model.

2835. Transport of Anandamide, Diffusion
   anandamide [cytosol] <-> anandamide [extracellular]
   Evidence: PMID 15979096, 15930521

2836. Transport of 5, 6-EET, Active Transport
   5,6-EET [cytosol] + ATP [cytosol] + H2O [cytosol] -> ADP [cytosol] + H+ [cytosol] + Pi [cytosol] + 5,6-EET [extracellular]
   Evidence: PMID 9831619, 5555776, 23104810 Closed in the default model.

2837. Transport of 5, 6-EET, Diffusion
   5,6-EET [cytosol] <-> 5,6-EET [extracellular]

2838. Transport of 8, 9-EET, Diffusion
   8,9-EET [cytosol] <-> 8,9-EET [extracellular]

2839. Transport of 8, 9-EET, Active Transport
   8,9-EET [cytosol] + ATP [cytosol] + H2O [cytosol] -> ADP [cytosol] + H+ [cytosol] + Pi [cytosol] + 8,9-EET [extracellular]
   Evidence: PMID 9831619, 5555776, 23104810 Closed in the default model.

2840. Transport of 9 (10)-Epome, Active Transport
   9(10)-EpOME [cytosol] + ATP [cytosol] + H2O [cytosol] -> ADP [cytosol] + H+ [cytosol] + Pi [cytosol] + 9(10)-EpOME [extracellular]
   Evidence: PMID 9831619, 5555776, 23104810 Closed in the default model.

2841. Transport of 9 (10)-Epome, Diffusion
   9(10)-EpOME [cytosol] <-> 9(10)-EpOME [extracellular]

2842. Transport of 12 (13)-Epome, FATP
   12(13)-EpOME [cytosol] + ATP [cytosol] + H2O [cytosol] -> ADP [cytosol] + H+ [cytosol] + Pi [cytosol] + 12(13)-EpOME [extracellular]
   Evidence: PMID 9831619, 5555776, 23104810 Closed in the default model.

2843. Transport of 12 (13)-Epome, Diffusion
   12(13)-EpOME [cytosol] <-> 12(13)-EpOME [extracellular]

2844. Transport of 6-Oxo-Prostaglandin F1Alpha, Intracellular
   6-oxo-prostaglandin F1alpha [endoplasmic reticulum] <-> 6-oxo-prostaglandin F1alpha [cytosol]

2845. Transport of 5Beta-Cholestane-3Alpha, 7Alpha, 12Alpha, 24S, 25-Pentol, Active Transport
   ATP [cytosol] + H2O [cytosol] + 5beta-cholestane-3alpha,7alpha,12alpha,24s,25-pentol [cytosol] -> ADP [cytosol] + H+ [cytosol] + Pi [cytosol] + 5beta-cholestane-3alpha,7alpha,12alpha,24s,25-pentol [extracellular]
   Genes: ABCB11 or ABCC3 or ABCC11 Closed in the default model.

2846. Active Transport of 8-Dehydrocholesterol
   ATP [cytosol] + H2O [cytosol] + 8-Dehydrocholesterol [cytosol] -> ADP [cytosol] + H+ [cytosol] + Pi [cytosol] + 8-Dehydrocholesterol [extracellular] Closed in the default model.

2847. Transport of 8-Dehydrocholesterol, Diffusion
   8-Dehydrocholesterol [cytosol] -> 8-Dehydrocholesterol [extracellular] Closed in the default model.

2848. Transport of Acetyl-Alanine
   N-acetyl-L-alanine [cytosol] -> N-acetyl-L-alanine [extracellular] Closed in the default model.

2849. Transport of N-Acetyl-L-Asparagine
   N-acetyl-L-asparagine [cytosol] -> N-acetyl-L-asparagine [extracellular] Closed in the default model.

2850. Transport for Beta-Hydroxy-Beta-Methylbutyrate
   beta-hydroxy-beta-methylbutyrate [cytosol] <-> beta-hydroxy-beta-methylbutyrate [extracellular]

2851. Transport of 6-Trans-Leukotriene B4, Active Transport
   6-trans-LTB4 [cytosol] + ATP [cytosol] + H2O [cytosol] -> ADP [cytosol] + H+ [cytosol] + Pi [cytosol] + 6-trans-LTB4 [extracellular]
   Evidence: PMID 7966417

2852. Transport of Cis, Cis-11, 14-Eicosadienoyl Coenzyme A, Active Transport
   ATP [cytosol] + H2O [cytosol] + Cis,Cis-11,14-Eicosadienoic Acid [cytosol] -> ADP [cytosol] + H+ [cytosol] + Pi [cytosol] + Cis,Cis-11,14-Eicosadienoic Acid [extracellular]
   Evidence: PMID 24653705, 9831619, 5555776, 23104810

2853. Transport of Cis, Cis-11, 14-Eicosadienoyl Coenzyme A, Diffusion
   Cis,Cis-11,14-Eicosadienoic Acid [cytosol] -> Cis,Cis-11,14-Eicosadienoic Acid [extracellular] Closed in the default model.

2854. Transport of Androsterone Sulfate
   androsterone sulfate [cytosol] <-> androsterone sulfate [extracellular]
   Evidence: PMID 20649839, 16317684

2855. Transport of 5, 12, 20-Trihete, Active Transport
   5,12,20-TriHETE [cytosol] + ATP [cytosol] + H2O [cytosol] -> ADP [cytosol] + H+ [cytosol] + Pi [cytosol] + 5,12,20-TriHETE [extracellular]
   Evidence: PMID 7966417 Closed in the default model.

2856. Transport of Leukotriene B5, Active Transport
   ATP [cytosol] + H2O [cytosol] + leukotriene B5 [cytosol] -> ADP [cytosol] + H+ [cytosol] + Pi [cytosol] + leukotriene B5 [extracellular]
   Evidence: PMID 7966417

2857. Intracellular Transport of Cortisone
   cortisone [endoplasmic reticulum] <-> cortisone [cytosol]
   Evidence: PMID 20649839, 16317684

2858. Extracellular Transport of Cortisone
   cortisone [cytosol] <-> cortisone [extracellular]
   Evidence: PMID 20649839, 16317684

2859. Transport of Dodecanedioic Acid by FATP
   ATP [cytosol] + H2O [cytosol] + Dodecanedioic Acid [cytosol] -> ADP [cytosol] + H+ [cytosol] + Pi [cytosol] + Dodecanedioic Acid [extracellular]
   Evidence: PMID 24653705, 9831619, 5555776, 23104810 Closed in the default model.

2860. Transport of Dodecanedioic Acid by Diffusion
   Dodecanedioic Acid [cytosol] <-> Dodecanedioic Acid [extracellular]

2861. Transport of N-Formimidoyl-L-Glutamate
   N-formimino-L-glutamate [cytosol] -> N-formimino-L-glutamate [extracellular] Closed in the default model.

2862. Transport of Galactitol
   galactitol [cytosol] <-> galactitol [extracellular]
   Rhea 33146, 33143

2863. Transport of Glycerol-2-Phosphate
   2 H+ [cytosol] + Glycerol 2-Phosphate [cytosol] -> 2 H+ [extracellular] + Glycerol 2-Phosphate [extracellular] Closed in the default model.

2864. Transport of Methylmalonate, Antiport with Phsophate
   methylmalonate [cytosol] + Pi [extracellular] -> Pi [cytosol] + methylmalonate [extracellular]
   Evidence: PMID 18213522 Closed in the default model.

2865. Transport of Hexadecanediocacid by FATP
   ATP [cytosol] + H2O [cytosol] + Hexadecanediocacid [cytosol] -> ADP [cytosol] + H+ [cytosol] + Pi [cytosol] + Hexadecanediocacid [extracellular]
   Evidence: PMID 24653705, 9831619, 5555776, 23104810 Closed in the default model.

2866. Transport of Hexadecanediocacid by Diffusion
   Hexadecanediocacid [cytosol] <-> Hexadecanediocacid [extracellular]
   Evidence: PMID 10331655, 11478366

2867. Transport of Homogentisate
   homogentisate [cytosol] <-> homogentisate [extracellular]

2868. Transport of Homocitrulline
   Homocitrulline [cytosol] <-> Homocitrulline [extracellular]

2869. 3- (3-Hydroxyphenyl)Propionate Transport via Proton Symport, Reversible into Caco 2 Cells
   H+ [extracellular] + 3-(3-Hydroxy-Phenyl)Propionate [extracellular] <-> H+ [cytosol] + 3-(3-Hydroxy-Phenyl)Propionate [cytosol]
   Evidence: PMID 15479001, 12663291, 12739169
   MetaNetX MNXR100696

2870. Transport of Hexanoate, Peroxisome
   hexanoyl-CoA [peroxisome] -> hexanoyl-CoA [cytosol] Closed in the default model.

2871. MAR00169
   hexanoyl-CoA [cytosol] <-> hexanoyl-CoA [mitochondria]
   Genes: DBI

2872. Transport of Hexanoate, Cytosol
   hexanoyl-CoA [cytosol] <-> hexanoyl-CoA [extracellular]

2873. Transport of W-Carboxy Leukotriene B4, Active Transport
   20-COOH-LTB4 [cytosol] + ATP [cytosol] + H2O [cytosol] -> ADP [cytosol] + H+ [cytosol] + Pi [cytosol] + 20-COOH-LTB4 [extracellular]
   Evidence: PMID 7966417 Closed in the default model.

2874. Transport of W-Hydroxyl Leukotriene B4, Intracellular Transport
   20-OH-LTB4 [endoplasmic reticulum] + ATP [endoplasmic reticulum] + H2O [endoplasmic reticulum] -> 20-OH-LTB4 [cytosol] + ADP [endoplasmic reticulum] + H+ [endoplasmic reticulum] + Pi [endoplasmic reticulum]
   Evidence: PMID 7966417 Closed in the default model.

2875. Transport of W-Hydroxyl Leukotriene B4, Active Transport
   20-OH-LTB4 [cytosol] + ATP [cytosol] + H2O [cytosol] -> ADP [cytosol] + H+ [cytosol] + Pi [cytosol] + 20-OH-LTB4 [extracellular]
   Evidence: PMID 7966417 Closed in the default model.

2876. Transport of L-Pipecolic Acid by Sodium Symport, Extracellular
   Na+ [cytosol] + L-pipecolate [cytosol] <-> Na+ [extracellular] + L-pipecolate [extracellular]
   Evidence: PMID 7464982

2877. Transport of L-Pipecolic Acid by Sodium Symport, Intracellular
   Na+ [cytosol] + L-pipecolate [cytosol] <-> L-pipecolate [peroxisome] + Na+ [peroxisome]
   Evidence: PMID 7464982

2878. Transport of Lathosterol, Energy Dependant
   ATP [cytosol] + H2O [cytosol] + lathosterol [cytosol] -> ADP [cytosol] + H+ [cytosol] + Pi [cytosol] + lathosterol [extracellular] Closed in the default model.

2879. Transport of Lathosterol, Diffusion
   lathosterol [cytosol] <-> lathosterol [extracellular]

2880. Transport of (R)-Mevalonate
   (R)-mevalonate [cytosol] <-> (R)-mevalonate [extracellular]
   Evidence: PMID 3643925

2881. Transport of N- (Omega)-Hydroxyarginine, Diffusion
   N-(omega)-hydroxyarginine [cytosol] -> N-(omega)-hydroxyarginine [extracellular] Closed in the default model.

2882. Transport of Phenylacetate by Diffusion
   phenylacetate [cytosol] <-> phenylacetate [extracellular]

2883. Transport of Erythro-5-Hydroxy-L-Lysinium, Diffusion
   L-hydroxylysine [cytosol] <-> L-hydroxylysine [extracellular]

2884. Transport of O-Phospho-L-Serine, Diffusion
   3-phosphoserine [cytosol] <-> 3-phosphoserine [extracellular]

2885. Transport of L-Saccharopinate, Intracellular
   saccharopine [cytosol] -> saccharopine [mitochondria] Closed in the default model.

2886. Transport of L-Saccharopinate, Extracellular
   saccharopine [cytosol] -> saccharopine [extracellular] Closed in the default model.

2887. Transport of Sebacic Acid by Diffusion
   Sebacicacid [cytosol] <-> Sebacicacid [extracellular]
   Evidence: PMID 20086080, 16829065, 19801636, 10446294

2888. Transport of Suberic Acid by Diffusion
   Suberic Acid [cytosol] <-> Suberic Acid [extracellular]
   Evidence: PMID 20086080, 16829065, 19801636, 10446294

2889. Transport of Cis-5, 8-Tetradecadienoic Acid, Active Transport
   ATP [cytosol] + H2O [cytosol] + Cia-5,8, Tetradecadienoic Acid [cytosol] -> ADP [cytosol] + H+ [cytosol] + Pi [cytosol] + Cia-5,8, Tetradecadienoic Acid [extracellular]
   Evidence: PMID 24653705, 9831619, 5555776, 23104810 Closed in the default model.

2890. Transport of Cis-5, 8-Tetradecadienoic Acid, Diffusion
   Cia-5,8, Tetradecadienoic Acid [cytosol] -> Cia-5,8, Tetradecadienoic Acid [extracellular] Closed in the default model.

2891. Transport of L-Threonate by Active Transport
   ATP [cytosol] + H2O [cytosol] + threonate [cytosol] -> ADP [cytosol] + H+ [cytosol] + Pi [cytosol] + threonate [extracellular]
   Evidence: PMID 10420182 Closed in the default model.

2892. Transport of Urocanate
   urocanate [cytosol] <-> urocanate [extracellular]

2893. Transport of W-Hydroxyl Arachidonic Acid, Intracellular
   10-HETE [endoplasmic reticulum] + ATP [endoplasmic reticulum] + H2O [endoplasmic reticulum] -> 10-HETE [cytosol] + ADP [endoplasmic reticulum] + H+ [endoplasmic reticulum] + Pi [endoplasmic reticulum]
   Evidence: PMID 24653705, 9831619, 5555776, 23104810 Closed in the default model.

2894. Transport of Acetyl Isoleucine, Intracellular
   Acetyl Isoleucine (Chemspider Id: 9964364) [mitochondria] -> Acetyl Isoleucine (Chemspider Id: 9964364) [cytosol] Closed in the default model.

2895. Transport of Acetyl Isoleucine, Extracellular
   Acetyl Isoleucine (Chemspider Id: 9964364) [cytosol] -> Acetyl Isoleucine (Chemspider Id: 9964364) [extracellular] Closed in the default model.

2896. Transport of Acetyl Leucine, Intracellular
   N-Acetylleucine [mitochondria] -> N-Acetylleucine [cytosol] Closed in the default model.

2897. Transport of Acetyl Leucine, Extracellular
   N-Acetylleucine [cytosol] -> N-Acetylleucine [extracellular] Closed in the default model.

2898. Transport of Acetyl Homoserine, Intracellular
   Acetylhomoserine [mitochondria] -> Acetylhomoserine [cytosol] Closed in the default model.

2899. Transport of Acetyl Homoserine, Extracellular
   Acetylhomoserine [cytosol] -> Acetylhomoserine [extracellular] Closed in the default model.

2900. Transport of Phenylacetylglycine, Extracellular
   Phenylacetylglycine_phacgly [cytosol] -> Phenylacetylglycine_phacgly [extracellular] Closed in the default model.

2901. Transport of Estriol
   ATP [cytosol] + estriol [cytosol] + H2O [cytosol] -> ADP [cytosol] + estriol [extracellular] + H+ [cytosol] + Pi [cytosol]
   Evidence: PMID 19489700

2902. P-Cresol Uptake into the Liver
   P-Cresol [extracellular] -> P-Cresol [cytosol]
   Evidence: PMID 21343587 Closed in the default model.

2903. Transport of Trehalose, Reversible
   trehalose [extracellular] -> trehalose [cytosol]
   Evidence: PMID 12065209 Closed in the default model.

2904. Transport of 16Alpha-Hydroxyestrone
   16alpha-hydroxyestrone [cytosol] <-> 16alpha-hydroxyestrone [extracellular]
   Evidence: PMID 24870542

2905. Transport of Maltotetraose, Reversible
   maltotetraose [extracellular] <-> maltotetraose [cytosol]
   Evidence: PMID 24870542
   MetaNetX MNXR101361

2906. Transport of 6,7-Dihydrobiopterin
   dihydrobiopterin [cytosol] <-> dihydrobiopterin [extracellular]
   Evidence: PMID 24870542

2907. Transport of AlaArgCys, Extracellular
   H+ [extracellular] + Alanyl-Arginyl-Cysteine [extracellular] -> H+ [cytosol] + Alanyl-Arginyl-Cysteine [cytosol]
   Genes: SLC15A1 or SLC15A2 Closed in the default model.

2908. Transport of AlaArgGly, Extracellular
   H+ [extracellular] + Alanyl-Arginyl-Glycine [extracellular] -> H+ [cytosol] + Alanyl-Arginyl-Glycine [cytosol]
   Genes: SLC15A1 or SLC15A2 Closed in the default model.

2909. Transport of AlaAsnLeu, Extracellular
   H+ [extracellular] + Alanyl-Asparaginyl-Leucine [extracellular] -> H+ [cytosol] + Alanyl-Asparaginyl-Leucine [cytosol]
   Genes: SLC15A1 or SLC15A2 Closed in the default model.

2910. Transport of AlaGlyLys, Extracellular
   H+ [extracellular] + Alanyl-Glycyl-Lysine [extracellular] -> H+ [cytosol] + Alanyl-Glycyl-Lysine [cytosol]
   Genes: SLC15A1 or SLC15A2 Closed in the default model.

2911. Transport of AlaHisAla, Extracellular
   H+ [extracellular] + Alanyl-Histidyl-Alanine [extracellular] -> H+ [cytosol] + Alanyl-Histidyl-Alanine [cytosol]
   Genes: SLC15A1 or SLC15A2 Closed in the default model.

2912. Transport of AlaLysThr, Extracellular
   H+ [extracellular] + Alanyl-Lysine-Threonine [extracellular] -> H+ [cytosol] + Alanyl-Lysine-Threonine [cytosol]
   Genes: SLC15A1 or SLC15A2 Closed in the default model.

2913. Transport of ArgAlaAla, Extracellular
   H+ [extracellular] + Arginyl-Alanyl-Alanine [extracellular] -> H+ [cytosol] + Arginyl-Alanyl-Alanine [cytosol]
   Genes: SLC15A1 or SLC15A2 Closed in the default model.

2914. Transport of ArgAlaPhe, Extracellular
   H+ [extracellular] + Arginyl-Alanine-Phenylalanine [extracellular] -> H+ [cytosol] + Arginyl-Alanine-Phenylalanine [cytosol]
   Genes: SLC15A1 or SLC15A2 Closed in the default model.

2915. Transport of ArgAlaThr, Extracellular
   H+ [extracellular] + Arginyl-Alanyl-Threonine [extracellular] -> H+ [cytosol] + Arginyl-Alanyl-Threonine [cytosol]
   Genes: SLC15A1 or SLC15A2 Closed in the default model.

2916. Transport of ArgArg, Extracellular
   H+ [extracellular] + Arginyl-Arginine [extracellular] -> H+ [cytosol] + Arginyl-Arginine [cytosol]
   Genes: SLC15A1 or SLC15A2 Closed in the default model.

2917. Transport of ArgArgLys, Extracellular
   H+ [extracellular] + Arginyl-Arginyl-Lysine [extracellular] -> H+ [cytosol] + Arginyl-Arginyl-Lysine [cytosol]
   Genes: SLC15A1 or SLC15A2 Closed in the default model.

2918. Transport of ArgArgMet, Extracellular
   H+ [extracellular] + Arginyl-Arginyl-Metheonine [extracellular] -> H+ [cytosol] + Arginyl-Arginyl-Metheonine [cytosol]
   Genes: SLC15A1 or SLC15A2 Closed in the default model.

2919. Transport of ArgCysGly, Extracellular
   H+ [extracellular] + Arginyl-Cystinyl-Glycine [extracellular] -> H+ [cytosol] + Arginyl-Cystinyl-Glycine [cytosol]
   Genes: SLC15A1 or SLC15A2 Closed in the default model.

2920. Transport of ArgCysSer, Extracellular
   H+ [extracellular] + Arginyl-Cystinyl-Serine [extracellular] -> H+ [cytosol] + Arginyl-Cystinyl-Serine [cytosol]
   Genes: SLC15A1 or SLC15A2 Closed in the default model.

2921. Transport of ArgGluGlu, Extracellular
   H+ [extracellular] + Arginyl-Glutamyl-Glutamate [extracellular] -> H+ [cytosol] + Arginyl-Glutamyl-Glutamate [cytosol]
   Genes: SLC15A1 or SLC15A2 Closed in the default model.

2922. Transport of ArgGluPro, Extracellular
   H+ [extracellular] + Arginyl-Glutamyl-Proline [extracellular] -> H+ [cytosol] + Arginyl-Glutamyl-Proline [cytosol]
   Genes: SLC15A1 or SLC15A2 Closed in the default model.

2923. Transport of ArgGlyGly, Extracellular
   H+ [extracellular] + Arginyl-Glycyl-Glycine [extracellular] -> H+ [cytosol] + Arginyl-Glycyl-Glycine [cytosol]
   Genes: SLC15A1 or SLC15A2 Closed in the default model.

2924. Transport of ArgHisThr, Extracellular
   H+ [extracellular] + Arginyl-Histidyl-Threonine [extracellular] -> H+ [cytosol] + Arginyl-Histidyl-Threonine [cytosol]
   Genes: SLC15A1 or SLC15A2 Closed in the default model.

2925. Transport of ArgLeuPhe, Extracellular
   H+ [extracellular] + Arginyl-Leucyl-Phenylalanine [extracellular] -> H+ [cytosol] + Arginyl-Leucyl-Phenylalanine [cytosol]
   Genes: SLC15A1 or SLC15A2 Closed in the default model.

2926. Transport of ArgLysAsp, Extracellular
   H+ [extracellular] + Arginyl-Lysyl-Aspartate [extracellular] -> H+ [cytosol] + Arginyl-Lysyl-Aspartate [cytosol]
   Genes: SLC15A1 or SLC15A2 Closed in the default model.

2927. Transport of ArgPheArg, Extracellular
   H+ [extracellular] + Arginyl-Phenylalanine-Arginine [extracellular] -> H+ [cytosol] + Arginyl-Phenylalanine-Arginine [cytosol]
   Genes: SLC15A1 or SLC15A2 Closed in the default model.

2928. Transport of ArgProMet, Extracellular
   H+ [extracellular] + Arginyl-Prolyl-Methionine [extracellular] -> H+ [cytosol] + Arginyl-Prolyl-Methionine [cytosol]
   Genes: SLC15A1 or SLC15A2 Closed in the default model.

2929. Transport of ArgProThr, Extracellular
   H+ [extracellular] + Arginyl-Prolyl-Threonine [extracellular] -> H+ [cytosol] + Arginyl-Prolyl-Threonine [cytosol]
   Genes: SLC15A1 or SLC15A2 Closed in the default model.

2930. Transport of ArgSerSer, Extracellular
   H+ [extracellular] + Arginyl-Seryl-Serine [extracellular] -> H+ [cytosol] + Arginyl-Seryl-Serine [cytosol]
   Genes: SLC15A1 or SLC15A2 Closed in the default model.

2931. Transport of ArgtyrVal, Extracellular
   H+ [extracellular] + Argtyrval [extracellular] -> H+ [cytosol] + Argtyrval [cytosol]
   Genes: SLC15A1 or SLC15A2 Closed in the default model.

2932. Transport of ArgValCys, Extracellular
   H+ [extracellular] + Arginyl-Valyl-Cysteine [extracellular] -> H+ [cytosol] + Arginyl-Valyl-Cysteine [cytosol]
   Genes: SLC15A1 or SLC15A2 Closed in the default model.

2933. Transport of ArgValTrp, Extracellular
   H+ [extracellular] + Arginyl-Valyl-Tryptophan [extracellular] -> H+ [cytosol] + Arginyl-Valyl-Tryptophan [cytosol]
   Genes: SLC15A1 or SLC15A2 Closed in the default model.

2934. Transport of AsnAsnArg, Extracellular
   H+ [extracellular] + Asparaginyl-Asparaginyl-Arginine [extracellular] -> H+ [cytosol] + Asparaginyl-Asparaginyl-Arginine [cytosol]
   Genes: SLC15A1 or SLC15A2 Closed in the default model.

2935. Transport of AsnCysCys, Extracellular
   H+ [extracellular] + Asparaginyl-Cysteinyl-Cysteine [extracellular] -> H+ [cytosol] + Asparaginyl-Cysteinyl-Cysteine [cytosol]
   Genes: SLC15A1 or SLC15A2 Closed in the default model.

2936. Transport of AsnMetPro, Extracellular
   H+ [extracellular] + Asparaginyl-Methionyl-Proline [extracellular] -> H+ [cytosol] + Asparaginyl-Methionyl-Proline [cytosol]
   Genes: SLC15A1 or SLC15A2 Closed in the default model.

2937. Transport of AsnPheAsp, Extracellular
   H+ [extracellular] + Asparaginyl-Phenylalanyl-Aspartate [extracellular] -> H+ [cytosol] + Asparaginyl-Phenylalanyl-Aspartate [cytosol]
   Genes: SLC15A1 or SLC15A2 Closed in the default model.

2938. Transport of AsnPheCys, Extracellular
   H+ [extracellular] + Asparaginyl-Phenylalanyl-Cysteine [extracellular] -> H+ [cytosol] + Asparaginyl-Phenylalanyl-Cysteine [cytosol]
   Genes: SLC15A1 or SLC15A2 Closed in the default model.

2939. Transport of AsntyrGly, Extracellular
   H+ [extracellular] + Asparaginyl-Tyrosyl-Glycine [extracellular] -> H+ [cytosol] + Asparaginyl-Tyrosyl-Glycine [cytosol]
   Genes: SLC15A1 or SLC15A2 Closed in the default model.

2940. Transport of AsntyrPhe, Extracellular
   H+ [extracellular] + Asparaginyl-Tyrosyl-Phenylalanine [extracellular] -> H+ [cytosol] + Asparaginyl-Tyrosyl-Phenylalanine [cytosol]
   Genes: SLC15A1 or SLC15A2 Closed in the default model.

2941. Transport of AsntyrThr, Extracellular
   H+ [extracellular] + Asparaginyl-Tyrosyl-Threonine [extracellular] -> H+ [cytosol] + Asparaginyl-Tyrosyl-Threonine [cytosol]
   Genes: SLC15A1 or SLC15A2 Closed in the default model.

2942. Transport of AspAlaArg, Extracellular
   H+ [extracellular] + Asparaginyl-Alanyl-Arginine [extracellular] -> H+ [cytosol] + Asparaginyl-Alanyl-Arginine [cytosol]
   Genes: SLC15A1 or SLC15A2 Closed in the default model.

2943. Transport of AspAsnGlu, Extracellular
   H+ [extracellular] + Aspartyl-Asparaginyl-Glutamate [extracellular] -> H+ [cytosol] + Aspartyl-Asparaginyl-Glutamate [cytosol]
   Genes: SLC15A1 or SLC15A2 Closed in the default model.

2944. Transport of AspGlu, Extracellular
   H+ [extracellular] + Aspartyl-Glutamate [extracellular] -> H+ [cytosol] + Aspartyl-Glutamate [cytosol]
   Genes: SLC15A1 or SLC15A2 Closed in the default model.

2945. Transport of AspGluPro, Extracellular
   H+ [extracellular] + Aspartyl-Glutamyl-Proline [extracellular] -> H+ [cytosol] + Aspartyl-Glutamyl-Proline [cytosol]
   Genes: SLC15A1 or SLC15A2 Closed in the default model.

2946. Transport of AspGluTrp, Extracellular
   H+ [extracellular] + Aspartyl-Glutamyl-Tryptophan [extracellular] -> H+ [cytosol] + Aspartyl-Glutamyl-Tryptophan [cytosol]
   Genes: SLC15A1 or SLC15A2 Closed in the default model.

2947. Transport of AspHisCys, Extracellular
   H+ [extracellular] + Aspartyl-Histidyl-Cysteine [extracellular] -> H+ [cytosol] + Aspartyl-Histidyl-Cysteine [cytosol]
   Genes: SLC15A1 or SLC15A2 Closed in the default model.

2948. Transport of AspHisPro, Extracellular
   H+ [extracellular] + Aspartyl-Histidyl-Proline [extracellular] -> H+ [cytosol] + Aspartyl-Histidyl-Proline [cytosol]
   Genes: SLC15A1 or SLC15A2 Closed in the default model.

2949. Transport of AspLysGlu, Extracellular
   H+ [extracellular] + Aspartyl-Lysyl-Glutamate [extracellular] -> H+ [cytosol] + Aspartyl-Lysyl-Glutamate [cytosol]
   Genes: SLC15A1 or SLC15A2 Closed in the default model.

2950. Transport of AspLysHis, Extracellular
   H+ [extracellular] + Aspartyl-Lysyl-Histidine [extracellular] -> H+ [cytosol] + Aspartyl-Lysyl-Histidine [cytosol]
   Genes: SLC15A1 or SLC15A2 Closed in the default model.

2951. Transport of AspMetAsp, Extracellular
   H+ [extracellular] + Aspartyl-Methionyl-Aspartate [extracellular] -> H+ [cytosol] + Aspartyl-Methionyl-Aspartate [cytosol]
   Genes: SLC15A1 or SLC15A2 Closed in the default model.

2952. Transport of AspProLys, Extracellular
   H+ [extracellular] + Aspartyl-Prolyl-Lysine [extracellular] -> H+ [cytosol] + Aspartyl-Prolyl-Lysine [cytosol]
   Genes: SLC15A1 or SLC15A2 Closed in the default model.

2953. Transport of AspValAsn, Extracellular
   H+ [extracellular] + Aspartyl-Valyl-Asparagine [extracellular] -> H+ [cytosol] + Aspartyl-Valyl-Asparagine [cytosol]
   Genes: SLC15A1 or SLC15A2 Closed in the default model.

2954. Transport of CysAsnMet, Extracellular
   H+ [extracellular] + Cystyl-Asparaginyl-Methionine [extracellular] -> H+ [cytosol] + Cystyl-Asparaginyl-Methionine [cytosol]
   Genes: SLC15A1 or SLC15A2 Closed in the default model.

2955. Transport of CysAspPhe, Extracellular
   H+ [extracellular] + Cystyl-Aspartyl-Phenylalanine [extracellular] -> H+ [cytosol] + Cystyl-Aspartyl-Phenylalanine [cytosol]
   Genes: SLC15A1 or SLC15A2 Closed in the default model.

2956. Transport of CysCys, Extracellular
   H+ [extracellular] + Cystyl-Cysteine [extracellular] -> H+ [cytosol] + Cystyl-Cysteine [cytosol]
   Genes: SLC15A1 or SLC15A2 Closed in the default model.

2957. Transport of CysGlnMet, Extracellular
   H+ [extracellular] + Cystyl-Glutaminyl-Methionine [extracellular] -> H+ [cytosol] + Cystyl-Glutaminyl-Methionine [cytosol]
   Genes: SLC15A1 or SLC15A2 Closed in the default model.

2958. Transport of CysGluHis, Extracellular
   H+ [extracellular] + Cystyl-Glutamyl-Histidine [extracellular] -> H+ [cytosol] + Cystyl-Glutamyl-Histidine [cytosol]
   Genes: SLC15A1 or SLC15A2 Closed in the default model.

2959. Transport of CysGluTrp, Extracellular
   H+ [extracellular] + Cystyl-Glutamyl-Tryptophan [extracellular] -> H+ [cytosol] + Cystyl-Glutamyl-Tryptophan [cytosol]
   Genes: SLC15A1 or SLC15A2 Closed in the default model.

2960. Transport of CysLeuThr, Extracellular
   H+ [extracellular] + Cystyl-Leucyl-Threonine [extracellular] -> H+ [cytosol] + Cystyl-Leucyl-Threonine [cytosol]
   Genes: SLC15A1 or SLC15A2 Closed in the default model.

2961. Transport of CysSerMet, Extracellular
   H+ [extracellular] + Cystyl-Seryl-Methionine [extracellular] -> H+ [cytosol] + Cystyl-Seryl-Methionine [cytosol]
   Genes: SLC15A1 or SLC15A2 Closed in the default model.

2962. Transport of CystyrAsn, Extracellular
   H+ [extracellular] + Cystyl-Tyrosyl-Asparagine [extracellular] -> H+ [cytosol] + Cystyl-Tyrosyl-Asparagine [cytosol]
   Genes: SLC15A1 or SLC15A2 Closed in the default model.

2963. Transport of GlnAsnGln, Extracellular
   H+ [extracellular] + Glutaminyl-Asparaginyl-Glutamine [extracellular] -> H+ [cytosol] + Glutaminyl-Asparaginyl-Glutamine [cytosol]
   Genes: SLC15A1 or SLC15A2 Closed in the default model.

2964. Transport of GlnHisHis, Extracellular
   H+ [extracellular] + Glutaminyl-Histidyl-Histidine [extracellular] -> H+ [cytosol] + Glutaminyl-Histidyl-Histidine [cytosol]
   Genes: SLC15A1 or SLC15A2 Closed in the default model.

2965. Transport of GlnHisLys, Extracellular
   H+ [extracellular] + Glutaminyl-Histidyl-Lysine [extracellular] -> H+ [cytosol] + Glutaminyl-Histidyl-Lysine [cytosol]
   Genes: SLC15A1 or SLC15A2 Closed in the default model.

2966. Transport of GlnLysLys, Extracellular
   H+ [extracellular] + Glutaminyl-Lysyl-Lysine [extracellular] -> H+ [cytosol] + Glutaminyl-Lysyl-Lysine [cytosol]
   Genes: SLC15A1 or SLC15A2 Closed in the default model.

2967. Transport of GlnLysTrp, Extracellular
   H+ [extracellular] + Glutaminyl-Lysyl-Tryptophan [extracellular] -> H+ [cytosol] + Glutaminyl-Lysyl-Tryptophan [cytosol]
   Genes: SLC15A1 or SLC15A2 Closed in the default model.

2968. Transport of GlnProGlu, Extracellular
   H+ [extracellular] + Glutaminyl-Prolyl-Glutamate [extracellular] -> H+ [cytosol] + Glutaminyl-Prolyl-Glutamate [cytosol]
   Genes: SLC15A1 or SLC15A2 Closed in the default model.

2969. Transport of GlnTrpGlu, Extracellular
   H+ [extracellular] + Glutaminyl-Tryptophanyl-Glutamate [extracellular] -> H+ [cytosol] + Glutaminyl-Tryptophanyl-Glutamate [cytosol]
   Genes: SLC15A1 or SLC15A2 Closed in the default model.

2970. Transport of GlntyrLeu, Extracellular
   H+ [extracellular] + Glutaminyl-Tyrosyl-Leucine [extracellular] -> H+ [cytosol] + Glutaminyl-Tyrosyl-Leucine [cytosol]
   Genes: SLC15A1 or SLC15A2 Closed in the default model.

2971. Transport of GluArgLeu, Extracellular
   H+ [extracellular] + Glutaminyl-Arginyl-Leucine [extracellular] -> H+ [cytosol] + Glutaminyl-Arginyl-Leucine [cytosol]
   Genes: SLC15A1 or SLC15A2 Closed in the default model.

2972. Transport of GluAsnLeu, Extracellular
   H+ [extracellular] + Glutaminyl-Asparaginyl-Leucine [extracellular] -> H+ [cytosol] + Glutaminyl-Asparaginyl-Leucine [cytosol]
   Genes: SLC15A1 or SLC15A2 Closed in the default model.

2973. Transport of GluGlu, Extracellular
   H+ [extracellular] + Glutamyl-Glutamate [extracellular] -> H+ [cytosol] + Glutamyl-Glutamate [cytosol]
   Genes: SLC15A1 or SLC15A2 Closed in the default model.

2974. Transport of GluIleLys, Extracellular
   H+ [extracellular] + Glutamyl-Isoleucyl-Lysine [extracellular] -> H+ [cytosol] + Glutamyl-Isoleucyl-Lysine [cytosol]
   Genes: SLC15A1 or SLC15A2 Closed in the default model.

2975. Transport of GluLeu, Extracellular
   H+ [extracellular] + Glutamyl-Leucine [extracellular] -> H+ [cytosol] + Glutamyl-Leucine [cytosol]
   Genes: SLC15A1 or SLC15A2 Closed in the default model.

2976. Transport of GluMet, Extracellular
   H+ [extracellular] + Glutamyl-Methionine [extracellular] -> H+ [cytosol] + Glutamyl-Methionine [cytosol]
   Genes: SLC15A1 or SLC15A2 Closed in the default model.

2977. Transport of GluMetHis, Extracellular
   H+ [extracellular] + Glutamyl-Methioninyl-Histidine [extracellular] -> H+ [cytosol] + Glutamyl-Methioninyl-Histidine [cytosol]
   Genes: SLC15A1 or SLC15A2 Closed in the default model.

2978. Transport of GluThr, Extracellular
   H+ [extracellular] + Glutamyl-Threonine [extracellular] -> H+ [cytosol] + Glutamyl-Threonine [cytosol]
   Genes: SLC15A1 or SLC15A2 Closed in the default model.

2979. Transport of GluThrLys, Extracellular
   H+ [extracellular] + Glutamyl-Threonyl-Lysine [extracellular] -> H+ [cytosol] + Glutamyl-Threonyl-Lysine [cytosol]
   Genes: SLC15A1 or SLC15A2 Closed in the default model.

2980. Transport of GluTrpAla, Extracellular
   H+ [extracellular] + Glutamyl-Tryptophanyl-Alanine [extracellular] -> H+ [cytosol] + Glutamyl-Tryptophanyl-Alanine [cytosol]
   Genes: SLC15A1 or SLC15A2 Closed in the default model.

2981. Transport of GlyHisAsn, Extracellular
   H+ [extracellular] + Glycyl-Histidyl-Asparagine [extracellular] -> H+ [cytosol] + Glycyl-Histidyl-Asparagine [cytosol]
   Genes: SLC15A1 or SLC15A2 Closed in the default model.

2982. Transport of GlyHisLys, Extracellular
   H+ [extracellular] + Glycyl-Histidyl-Lysine [extracellular] -> H+ [cytosol] + Glycyl-Histidyl-Lysine [cytosol]
   Genes: SLC15A1 or SLC15A2 Closed in the default model.

2983. Transport of GlyLysCys, Extracellular
   H+ [extracellular] + Glycyl-Lysyl-Cysteine [extracellular] -> H+ [cytosol] + Glycyl-Lysyl-Cysteine [cytosol]
   Genes: SLC15A1 or SLC15A2 Closed in the default model.

2984. Transport of GlyLysPhe, Extracellular
   H+ [extracellular] + Glycyl-Lysyl-Phenylalanine [extracellular] -> H+ [cytosol] + Glycyl-Lysyl-Phenylalanine [cytosol]
   Genes: SLC15A1 or SLC15A2 Closed in the default model.

2985. Transport of GlytyrLys, Extracellular
   H+ [extracellular] + Glycyl-Tyrosyl-Lysine [extracellular] -> H+ [cytosol] + Glycyl-Tyrosyl-Lysine [cytosol]
   Genes: SLC15A1 or SLC15A2 Closed in the default model.

2986. Transport of GlyValHis, Extracellular
   H+ [extracellular] + Glycyl-Valyl-Histidine [extracellular] -> H+ [cytosol] + Glycyl-Valyl-Histidine [cytosol]
   Genes: SLC15A1 or SLC15A2 Closed in the default model.

2987. Transport of HisArgCys, Extracellular
   H+ [extracellular] + Histidyl-Arginyl-Cysteine [extracellular] -> H+ [cytosol] + Histidyl-Arginyl-Cysteine [cytosol]
   Genes: SLC15A1 or SLC15A2 Closed in the default model.

2988. Transport of HisArgSer, Extracellular
   H+ [extracellular] + Histidyl-Arginyl-Serine [extracellular] -> H+ [cytosol] + Histidyl-Arginyl-Serine [cytosol]
   Genes: SLC15A1 or SLC15A2 Closed in the default model.

2989. Transport of HisAsp, Extracellular
   H+ [extracellular] + Histidyl-Aspartate [extracellular] -> H+ [cytosol] + Histidyl-Aspartate [cytosol]
   Genes: SLC15A1 or SLC15A2 Closed in the default model.

2990. Transport of HisCysCys, Extracellular
   H+ [extracellular] + Histidyl-Cystyl-Cysteine [extracellular] -> H+ [cytosol] + Histidyl-Cystyl-Cysteine [cytosol]
   Genes: SLC15A1 or SLC15A2 Closed in the default model.

2991. Transport of HisGlnAla, Extracellular
   H+ [extracellular] + Histidyl-Glutaminyl-Alanine [extracellular] -> H+ [cytosol] + Histidyl-Glutaminyl-Alanine [cytosol]
   Genes: SLC15A1 or SLC15A2 Closed in the default model.

2992. Transport of HisGlu, Extracellular
   H+ [extracellular] + Histidyl-Glutamate [extracellular] -> H+ [cytosol] + Histidyl-Glutamate [cytosol]
   Genes: SLC15A1 or SLC15A2 Closed in the default model.

2993. Transport of HisGluGln, Extracellular
   H+ [extracellular] + Histidyl-Glutamyl-Glutamine [extracellular] -> H+ [cytosol] + Histidyl-Glutamyl-Glutamine [cytosol]
   Genes: SLC15A1 or SLC15A2 Closed in the default model.

2994. Transport of HisGlyLys, Extracellular
   H+ [extracellular] + Histidyl-Lysyl-Lysine [extracellular] -> H+ [cytosol] + Histidyl-Lysyl-Lysine [cytosol]
   Genes: SLC15A1 or SLC15A2 Closed in the default model.

2995. Transport of HisHisLys, Extracellular
   H+ [extracellular] + Histidyl-Histidyl-Lysine [extracellular] -> H+ [cytosol] + Histidyl-Histidyl-Lysine [cytosol]
   Genes: SLC15A1 or SLC15A2 Closed in the default model.

2996. Transport of HisLysAla, Extracellular
   H+ [extracellular] + Histidyl-Lysyl-Alanine [extracellular] -> H+ [cytosol] + Histidyl-Lysyl-Alanine [cytosol]
   Genes: SLC15A1 or SLC15A2 Closed in the default model.

2997. Transport of HisLysGlu, Extracellular
   H+ [extracellular] + Histidyl-Lysyl-Glutamate [extracellular] -> H+ [cytosol] + Histidyl-Lysyl-Glutamate [cytosol]
   Genes: SLC15A1 or SLC15A2 Closed in the default model.

2998. Transport of HisLysIle, Extracellular
   H+ [extracellular] + Histidyl-Lysyl-Isoleucine [extracellular] -> H+ [cytosol] + Histidyl-Lysyl-Isoleucine [cytosol]
   Genes: SLC15A1 or SLC15A2 Closed in the default model.

2999. Transport of HisLysThr, Extracellular
   H+ [extracellular] + Histidyl-Lysyl-Threonine [extracellular] -> H+ [cytosol] + Histidyl-Lysyl-Threonine [cytosol]
   Genes: SLC15A1 or SLC15A2 Closed in the default model.

3000. Transport of HisLysVal, Extracellular
   H+ [extracellular] + Histidyl-Lysyl-Valine [extracellular] -> H+ [cytosol] + Histidyl-Lysyl-Valine [cytosol]
   Genes: SLC15A1 or SLC15A2 Closed in the default model.

3001. Transport of HisMet, Extracellular
   H+ [extracellular] + Histidyl-Methionine [extracellular] -> H+ [cytosol] + Histidyl-Methionine [cytosol]
   Genes: SLC15A1 or SLC15A2 Closed in the default model.

3002. Transport of HisMetGln, Extracellular
   H+ [extracellular] + Histidyl-Methionyl-Glutamine [extracellular] -> H+ [cytosol] + Histidyl-Methionyl-Glutamine [cytosol]
   Genes: SLC15A1 or SLC15A2 Closed in the default model.

3003. Transport of HisPheArg, Extracellular
   H+ [extracellular] + Histidyl-Phenylalanyl-Arginine [extracellular] -> H+ [cytosol] + Histidyl-Phenylalanyl-Arginine [cytosol]
   Genes: SLC15A1 or SLC15A2 Closed in the default model.

3004. Transport of HisProLys, Extracellular
   H+ [extracellular] + Histidyl-Prolyl-Lysine [extracellular] -> H+ [cytosol] + Histidyl-Prolyl-Lysine [cytosol]
   Genes: SLC15A1 or SLC15A2 Closed in the default model.

3005. Transport of HisTrpHis, Extracellular
   H+ [extracellular] + Histidyl-Tryptophanyl-Histidine [extracellular] -> H+ [cytosol] + Histidyl-Tryptophanyl-Histidine [cytosol]
   Genes: SLC15A1 or SLC15A2 Closed in the default model.

3006. Transport of IleArgIle, Extracellular
   H+ [extracellular] + Isoleucyl-Arginyl-Isoleucine [extracellular] -> H+ [cytosol] + Isoleucyl-Arginyl-Isoleucine [cytosol]
   Genes: SLC15A1 or SLC15A2 Closed in the default model.

3007. Transport of IleAsnHis, Extracellular
   H+ [extracellular] + Isoleucyl-Asparaginyl-Histidine [extracellular] -> H+ [cytosol] + Isoleucyl-Asparaginyl-Histidine [cytosol]
   Genes: SLC15A1 or SLC15A2 Closed in the default model.

3008. Transport of IleAsp, Extracellular
   H+ [extracellular] + Isolecyl-Aspartate [extracellular] -> H+ [cytosol] + Isolecyl-Aspartate [cytosol]
   Genes: SLC15A1 or SLC15A2 Closed in the default model.

3009. Transport of IleGlnGlu, Extracellular
   H+ [extracellular] + Isolecyl-Glutaminyl-Glutamate [extracellular] -> H+ [cytosol] + Isolecyl-Glutaminyl-Glutamate [cytosol]
   Genes: SLC15A1 or SLC15A2 Closed in the default model.

3010. Transport of IleGlyArg, Extracellular
   H+ [extracellular] + Isolecyl-Glycyl-Arginine [extracellular] -> H+ [cytosol] + Isolecyl-Glycyl-Arginine [cytosol]
   Genes: SLC15A1 or SLC15A2 Closed in the default model.

3011. Transport of IleProLys, Extracellular
   H+ [extracellular] + Isolecyl-Prolyl-Lysine [extracellular] -> H+ [cytosol] + Isolecyl-Prolyl-Lysine [cytosol]
   Genes: SLC15A1 or SLC15A2 Closed in the default model.

3012. Transport of IleSerArg, Extracellular
   H+ [extracellular] + Isolecyl-Seryl-Arginine [extracellular] -> H+ [cytosol] + Isolecyl-Seryl-Arginine [cytosol]
   Genes: SLC15A1 or SLC15A2 Closed in the default model.

3013. Transport of IleTrptyr, Extracellular
   H+ [extracellular] + Isolecyl-Tryptophanyl-Tyrosine [extracellular] -> H+ [cytosol] + Isolecyl-Tryptophanyl-Tyrosine [cytosol]
   Genes: SLC15A1 or SLC15A2 Closed in the default model.

3014. Transport of LeuAlaArg, Extracellular
   H+ [extracellular] + Leucyl-Alanyl-Arginine [extracellular] -> H+ [cytosol] + Leucyl-Alanyl-Arginine [cytosol]
   Genes: SLC15A1 or SLC15A2 Closed in the default model.

3015. Transport of LeuAsnAsp, Extracellular
   H+ [extracellular] + Leucyl-Asparaginyl-Aspartate [extracellular] -> H+ [cytosol] + Leucyl-Asparaginyl-Aspartate [cytosol]
   Genes: SLC15A1 or SLC15A2 Closed in the default model.

3016. Transport of LeuAspLys, Extracellular
   H+ [extracellular] + Leucyl-Aspartyl-Lysine [extracellular] -> H+ [cytosol] + Leucyl-Aspartyl-Lysine [cytosol]
   Genes: SLC15A1 or SLC15A2 Closed in the default model.